One subsystem of 437897.506 (emmamglass/ProbioticsAndWomensHealth), a genome-scale metabolic model of Megamonas funiformis: 11 reactions and 14 genes.
The model file names no subsystems; reactions are grouped by the subsystem or pathway that their identifiers have in BiGG, VMH, KEGG or MetaCyc, so a group may be only a fragment of its pathway.
The model names genes by KEGG entries, such as mhg:MHY_15540. These are probably homologs, not this organism's own genes.

1. Phosphoribosyladenosine Triphosphate:Pyrophosphate Phosphoribosyltransferase, EC 2.4.2.17
   ATP + PRPP -> Phosphoribosyl-ATP + PPi + H+  (cytosol)
   Genes: mhg:MHY_15540 or mfun:GXM21_03910

2. Phosphoribosyl-Atp Pyrophosphatase, EC 3.6.1.31
   H2O + Phosphoribosyl-ATP -> Phosphoribosyl-AMP + PPi + 2 H+  (cytosol)
   Genes: mfun:GXM21_03955

3. 1-(5-phospho-D-ribosyl)-AMP 1,6-hydrolase, EC 3.5.4.19
   H2O + Phosphoribosyl-AMP <-> phosphoribosylformiminoaicar-phosphate  (cytosol)
   Genes: mfun:GXM21_03955

4. 1-(5-Phosphoribosyl)-5-[(5-Phosphoribosylamino)Methylideneamino]Imidazole-4-Carboxamide Ketol-Isomerase, EC 5.3.1.16
   phosphoribosylformiminoaicar-phosphate <-> phosphoribulosylformimino-AICAR-phosphate  (cytosol)
   Genes: mfun:GXM21_03945

5. GLUTAMIDOTRANS-RXN, EC 2.4.2.-, 4.1.3.-, 4.3.2.10
   phosphoribulosylformimino-AICAR-phosphate + L-Glutamine -> D-erythro-imidazol-glycerol-phosphate + L-Glutamate + H+ + AICAR  (cytosol)
   Genes: mfun:GXM21_03940 or mfun:GXM21_03950

6. 5-Amino-2-oxopentanoate:2-oxoglutarate aminotransferase, EC 2.6.1.9
   imidazole acetol-phosphate + L-Glutamate <-> L-histidinol-phosphate + 2-Oxoglutarate  (cytosol)
   Genes: mfun:GXM21_03930

7. HISTIDPHOS-RXN, EC 3.1.3.15
   H2O + L-histidinol-phosphate -> Phosphate + L-Histidinol  (cytosol)
   Genes: mfun:GXM21_10840 or mfun:GXM21_00715 or dfg:B0537_03745 or mfun:GXM21_01395

8. Histidinol dehydrogenase, EC 1.1.1.23
   L-Histidinol + NAD <-> NADH + H+ + L-Histidinal  (cytosol)
   Genes: mfun:GXM21_03925

9. Histidinal dehydrogenase, EC 1.1.1.23
   L-Histidinal + H2O + NAD <-> L-Histidine + NADH + 2 H+  (cytosol)
   Genes: mfun:GXM21_03925

10. D-erythro-1-(Imidazol-4-yl)glycerol 3-phosphate hydro-lyase, EC 4.2.1.19
   D-erythro-imidazol-glycerol-phosphate -> H2O + imidazole acetol-phosphate  (cytosol)
   Genes: mfun:GXM21_03935

11. 4-imidazolone-5-propanoate amidohydrolase, EC 3.5.2.7
   4-Imidazolone-5-propanoate + H2O -> N-Formimino-L-glutamate  (cytosol)
   Genes: aeb:C6I20_16640

Genes: mhg:MHY_15540, mfun:GXM21_03910, mfun:GXM21_03930, mfun:GXM21_03925, mfun:GXM21_03940, mfun:GXM21_03950, aeb:C6I20_16640, mfun:GXM21_03955, mfun:GXM21_10840, mfun:GXM21_00715, dfg:B0537_03745, mfun:GXM21_01395, mfun:GXM21_03945, mfun:GXM21_03935

Subsystem: Histidine metabolism